Path2Models BMID000000142455: Lysine biosynthesis
Organism: Candidatus Kinetoplastibacterium crithidii (ex Angomonas deanei ATCC 30255)
12 reactions and 11 genes.
The model assigns no subsystems; reactions are grouped by the KEGG pathway of their KEGG reaction, so a group may be only a fragment of its pathway. Arrows are two-way because the pipeline did not curate directions.

1. ATP:L-aspartate 4-phosphotransferase, EC 2.7.2.4
   ATP + L-aspartate(1-) <=> 4-phosphonato-L-aspartic acid(2-) + ADP  (intracellular)
   Genes: CKCE_0782
   KEGG R00480

2. L-Homoserine:NAD+ oxidoreductase, EC 1.1.1.3
   H(+) + NADH(2-) + L-aspartate 4-semialdehyde <=> L-homoserine zwitterion + NAD(+)  (intracellular)
   Genes: CKCE_0253
   KEGG R01773

3. L-homoserine:NADP+ oxidoreductase, EC 1.1.1.3
   H(+) + L-aspartate 4-semialdehyde + NADPH <=> L-homoserine zwitterion + NADP(+)  (intracellular)
   Genes: CKCE_0253
   KEGG R01775

4. 2,3,4,5-Tetrahydrodipicolinate:NADP+ oxidoreductase, EC 1.3.1.26
   H(+) + NADPH + (S)-2,3-dihydrodipicolinate <=> (S)-2,3,4,5-tetrahydrodipicolinate(2-) + NADP(+)  (intracellular)
   Genes: CKCE_0083
   KEGG R04199

5. 2,3,4,5-Tetrahydrodipicolinate:NAD+ oxidoreductase, EC 1.3.1.26
   H(+) + NADH(2-) + (S)-2,3-dihydrodipicolinate <=> (S)-2,3,4,5-tetrahydrodipicolinate(2-) + NAD(+)  (intracellular)
   Genes: CKCE_0083
   KEGG R04198

6. Succinyl-CoA:2,3,4,5-tetrahydropyridine-2,6-dicarboxylate N-succinyltransferase, EC 2.3.1.117
   H2O + (S)-2,3,4,5-tetrahydrodipicolinate(2-) + succinyl-CoA(5-) <=> CoA + L-2-succinylamino-6-oxoheptanedioate(3-)  (intracellular)
   Genes: CKCE_0388
   KEGG R04365

7. N-Succinyl-L-2,6-diaminoheptanedioate:2-oxoglutarate amino-transferase, EC 2.6.1.17
   L-2-succinylamino-6-oxoheptanedioate(3-) + L-glutamate <=> N-(3-carboxylatopropionyl)-LL-2,6-diaminopimelate(2-) + 2-oxoglutarate  (intracellular)
   Genes: CKCE_0387 or CKCE_0614
   KEGG R04475

8. L-2-aminoadipate:2-oxoglutarate aminotransferase, EC 2.6.1.39
   2-oxoglutarate + L-2-aminoadipate <=> 2-oxoadipate(2-) + L-glutamate  (intracellular)
   Genes: CKCE_0549
   KEGG R01939

9. N-Succinyl-LL-2,6-diaminoheptanedioate amidohydrolase, EC 3.5.1.18
   succinate(2-) + (2S,6S)-2,6-diaminopimelic acid dizwitterion <=> N-(3-carboxylatopropionyl)-LL-2,6-diaminopimelate(2-) + H2O  (intracellular)
   Genes: CKCE_0389
   KEGG R02734

10. L-aspartate-4-semialdehyde hydro-lyase [adding pyruvate and cyclizing; (2S,4S)-4-hydroxy-2,3,4,5-tetrahydrodipicolinate-forming], EC 4.3.3.-, 4.3.3.7
   pyruvate + L-aspartate 4-semialdehyde <=> H(+) + H2O + (4S)-4-hydroxy-2,3,4,5-tetrahydro-(2S)-dipicolinate  (intracellular)
   Genes: CKCE_0768
   KEGG R10147

11. LL-2,6-Diaminoheptanedioate 2-epimerase, EC 5.1.1.7
   (2S,6S)-2,6-diaminopimelic acid dizwitterion <=> meso-2,6-diaminopimelic acid dizwitterion  (intracellular)
   Genes: CKCE_0536
   KEGG R02735

12. meso-2,6-diaminoheptanedioate carboxy-lyase (L-lysine-forming), EC 4.1.1.20
   H(+) + meso-2,6-diaminopimelic acid dizwitterion <=> CO(2) + L-lysinium(1+)  (intracellular)
   Genes: CKCE_0558
   KEGG R00451